One subsystem of Model Exported from COBRA Toolbox (emilpaulitz/PCM), a genome-scale metabolic model of an organism or community that the file does not name: 8 reactions and 4 genes.

1. D-Fructose 6-phosphate:D-glyceraldehyde-3-phosphate glycolaldehyde transferase, EC 2.2.1.1
   D-Fructose 6-phosphate + Glyceraldehyde 3-phosphate + 0.173458 prot_G00543 → 2 H+, proton + Xylulose 5-phosphate + Erythrose 4-phosphate  (chloroplast)
   Genes: ATTaz_0_2G44220

2. D-Fructose 6-phosphate:D-glyceraldehyde-3-phosphate glycolaldehyde transferase (reversible), EC 2.2.1.1
   2 H+, proton + Xylulose 5-phosphate + Erythrose 4-phosphate + 0.173458 prot_G00543 → D-Fructose 6-phosphate + Glyceraldehyde 3-phosphate  (chloroplast)
   Genes: ATTaz_0_2G44220

3. D-Fructose 6-phosphate:D-glyceraldehyde-3-phosphate glycolaldehyde transferase, EC 2.2.1.1
   D-Fructose 6-phosphate + Glyceraldehyde 3-phosphate + 0.173354 prot_G00772 → 2 H+, proton + Xylulose 5-phosphate + Erythrose 4-phosphate  (chloroplast)
   Genes: ATTaz_0_3G55900

4. D-Fructose 6-phosphate:D-glyceraldehyde-3-phosphate glycolaldehyde transferase (reversible), EC 2.2.1.1
   2 H+, proton + Xylulose 5-phosphate + Erythrose 4-phosphate + 0.173354 prot_G00772 → D-Fructose 6-phosphate + Glyceraldehyde 3-phosphate  (chloroplast)
   Genes: ATTaz_0_3G55900

5. sedoheptulose-7-phosphate:D-glyceraldehyde-3-phosphate glyceronetransferase (reversible), EC 2.2.1.2
   D-Fructose 6-phosphate + Erythrose 4-phosphate + 0.495503 prot_G01491 → 2 H+, proton + Glyceraldehyde 3-phosphate + Sedoheptulose 7-phosphate  (chloroplast)
   Genes: ATTaz_0_5G21290

6. sedoheptulose-7-phosphate:D-glyceraldehyde-3-phosphate glyceronetransferase, EC 2.2.1.2
   2 H+, proton + Glyceraldehyde 3-phosphate + Sedoheptulose 7-phosphate + 0.849979 prot_G01491 → D-Fructose 6-phosphate + Erythrose 4-phosphate  (chloroplast)
   Genes: ATTaz_0_5G21290

7. D-Ribulose-5-phosphate 3-epimerase (reversible), EC 5.1.3.1
   Xylulose 5-phosphate + 0.000975235 prot_G01217 → Ribulose 5-phosphate  (chloroplast)
   Genes: ATTaz_0_5G59840

8. D-Ribulose-5-phosphate 3-epimerase, EC 5.1.3.1
   Ribulose 5-phosphate + 0.000975235 prot_G01217 → Xylulose 5-phosphate  (chloroplast)
   Genes: ATTaz_0_5G59840

Genes: ATTaz_0_2G44220, ATTaz_0_3G55900, ATTaz_0_5G59840, ATTaz_0_5G21290

Subsystem: MetaCyc:pentose phosphate pathway (non-oxidative branch) I